Path2Models BMID000000141619: Glycerophospholipid metabolism
Organism: Amycolicicoccus subflavus (strain DSM 45089 / DQS3-9A1)
24 reactions and 36 genes.
The model assigns no subsystems; reactions are grouped by the KEGG pathway of their KEGG reaction, so a group may be only a fragment of its pathway. Arrows are two-way because the pipeline did not curate directions.

- H(+) + CMP + 3-sn-phosphatidyl-L-serine <-> a CDP-diacylglycerol + L-serine in the intracellular. CDP-diacylglycerol:L-serine 3-phosphatidyltransferase (EC 2.7.8.8), encoded by AS9A_0564 or MetaCyc_GH9R_575_MONOMER.
- H(+) + diphosphate(3-) + a CDP-diacylglycerol <-> H(+) + a 1,2-diacylglycerol-3-phosphate + CTP(3-) in the intracellular. CTP:phosphatidate cytidyltransferase (EC 2.7.7.41), encoded by AS9A_1585 or MetaCyc_GH9R_1613_MONOMER.
- a 1,2-diacylglycerol-3-phosphate + CoA <-> 1-acyl-sn-glycerol 3-phosphate + acyl-CoA in the intracellular. acyl-CoA:1-acyl-sn-glycerol-3-phosphate 2-O-acyltransferase (EC 2.3.1.51), encoded by AS9A_1298 or AS9A_2713 or MetaCyc_GH9R_97_MONOMER.
- CoA + 1-acyl-sn-glycerol 3-phosphate <-> acyl-CoA + sn-glycerol 3-phosphate(2-) in the intracellular. acyl-CoA:sn-glycerol-3-phosphate 1-O-acyltransferase (EC 2.3.1.15), encoded by AS9A_4065 or MetaCyc_GH9R_4103_MONOMER.
- H2O + sn-glycerol 3-phosphate(2-) <-> H(+) + 1,2-diacyl-sn-glycerol + sn-glycerol 3-phosphate(2-) in the intracellular. Phosphatidylglycerol cholinephosphohydrolase (EC 3.1.4.3), encoded by AS9A_1033.
- H(+) + choline phosphate + 1,2-diacyl-sn-glycerol <-> a 1,2-diacyl-sn-glycero-3-phosphocholine + H2O in the intracellular. Phosphatidylcholine cholinephosphohydrolase (EC 3.1.4.3), encoded by AS9A_1033 or MetaCyc_GH9R_1050_MONOMER.
- H(+) + 2-acylglycerophosphocholine + fatty acid anion <-> H(+) + a 1,2-diacyl-sn-glycero-3-phosphocholine + H2O in the intracellular. Phosphatidylcholine 1-acylhydrolase (EC 3.1.1.32), no gene assigned.
- H(+) + fatty acid anion + 1-acylglycerophosphocholine <-> H(+) + a 1,2-diacyl-sn-glycero-3-phosphocholine + H2O in the intracellular. Phosphatidylcholine 2-acylhydrolase (EC 3.1.1.4), no gene assigned.
- H(+) + a 1,2-diacylglycerol-3-phosphate + choline <-> a 1,2-diacyl-sn-glycero-3-phosphocholine + H2O in the intracellular. Phosphatidylcholine phosphatidohydrolase (EC 3.1.4.4), encoded by MetaCyc_GH9R_2944_MONOMER.
- H2O + sn-glycero-3-phosphoethanolamine zwitterion <-> phosphoethanolamine + 1,2-diacyl-sn-glycerol in the intracellular. Phosphatidylethanolamine ethanolaminephosphohydrolase (EC 3.1.4.3), encoded by AS9A_1033.
- H(+) + a 1,2-diacylglycerol-3-phosphate + ADP <-> ATP + 1,2-diacyl-sn-glycerol in the intracellular. ATP:1,2-diacylglycerol 3-phosphotransferase (EC 2.7.1.107), encoded by MetaCyc_GH9R_1627_MONOMER or MetaCyc_GH9R_2984_MONOMER.
- H2O + sn-glycero-3-phosphoethanolamine zwitterion <-> H(+) + ethanolamine + sn-glycerol 3-phosphate(2-) in the intracellular. sn-Glycero-3-phosphoethanolamine glycerophosphohydrolase (EC 3.1.4.2, 3.1.4.46), encoded by AS9A_0076 or AS9A_2997.
- NH4(+) + acetaldehyde <-> ethanolamine in the intracellular. ethanolamine ammonia-lyase (acetaldehyde-forming) (EC 4.3.1.7), encoded by AS9A_2971 or AS9A_2972 or MetaCyc_GH9R_3003_MONOMER or MetaCyc_GH9R_3004_MONOMER.
- ethanolamine + 3-sn-phosphatidyl-L-serine <-> sn-glycero-3-phosphoethanolamine zwitterion + L-serine in the intracellular. L-1-phosphatidylethanolamine:L-serine phosphatidyltransferase (EC 2.7.8.29), encoded by AS9A_0565.
- H(+) + 3-sn-phosphatidyl-L-serine <-> CO(2) + sn-glycero-3-phosphoethanolamine zwitterion in the intracellular. Phsophatidyl-L-serine carboxy-lyase (EC 4.1.1.65), encoded by AS9A_0565 or MetaCyc_GH9R_576_MONOMER.
- 2-acyl-sn-glycero-3-phosphoethanolamine + acyl-[acyl-carrier protein] <-> sn-glycero-3-phosphoethanolamine zwitterion + holo-[acyl-carrier protein] in the intracellular. 2-Acyl-sn-glycero-3-phosphoethanolamine O-acyltransferase (EC 2.3.1.40), encoded by MetaCyc_GH9R_2745_MONOMER.
- H(+) + NADH(2-) + glycerone phosphate <-> sn-glycerol 3-phosphate(2-) + NAD(+) in the intracellular. sn-Glycerol-3-phosphate:NAD+ 2-oxidoreductase (EC 1.1.1.261, 1.1.1.8, 1.1.1.94), encoded by AS9A_3179.
- H(+) + NADPH + glycerone phosphate <-> NADP(+) + sn-glycerol 3-phosphate(2-) in the intracellular. sn-Glycerol-3-phosphate:NADP+ 2-oxidoreductase (EC 1.1.1.261, 1.1.1.94), encoded by AS9A_3179 or MetaCyc_GH9R_3210_MONOMER or MetaCyc_GH9R_3884_MONOMER.
- H(+) + sn-glycerol 3-phosphate(2-) + FAD <-> H(+) + FADH2 + glycerone phosphate in the intracellular. sn-Glycerol-3-phosphate:(acceptor) 2-oxidoreductase (EC 1.1.5.3, 1.1.99.5), encoded by AS9A_1596 or AS9A_3844 or AS9A_4356.
- H2O + L-alpha-glycerophosphocholine <-> H(+) + sn-glycerol 3-phosphate(2-) + choline in the intracellular. sn-Glycero-3-phosphocholine glycerophosphohydrolase (EC 3.1.4.2, 3.1.4.46), encoded by AS9A_0076 or AS9A_2997.
- H(+) + CMP + 3-(3-sn-phosphatidyl)-sn-glycerol 1-phosphate <-> a CDP-diacylglycerol + sn-glycerol 3-phosphate(2-) in the intracellular. CDP-diacylglycerol:sn-glycerol-3-phosphate 3-phosphatidyltransferase (EC 2.7.8.5), encoded by AS9A_1693 or AS9A_1806 or AS9A_3144 or MetaCyc_GH9R_1721_MONOMER or MetaCyc_GH9R_3175_MONOMER.
- H(+) + CMP + a 1-phosphatidyl-1D-myo-inositol <-> myo-inositol + a CDP-diacylglycerol in the intracellular. CDP-diacylglycerol:myo-inositol 3-phosphatidyltransferase (EC 2.7.8.11), encoded by MetaCyc_GH9R_1838_MONOMER.
- H2O + 3-(3-sn-phosphatidyl)-sn-glycerol 1-phosphate <-> sn-glycerol 3-phosphate(2-) + phosphate in the intracellular. Phosphatidylglycerophosphate phosphohydrolase (EC 3.1.3.27), no gene assigned.
- H2O + 2-acylglycerophosphocholine <-> H(+) + L-alpha-glycerophosphocholine + fatty acid anion in the intracellular. R02744 (EC 3.1.1.5), encoded by MetaCyc_GH9R_2252_MONOMER.